# Folate biosynthesis - Sinorhizobium fredii NGR234
KEGG pathway rhi00790
Organism: Sinorhizobium fredii NGR234 (Prokaryotes > Bacteria > Alphaproteobacteria > Sinorhizobium)
The steps and any description are KEGG's general ones. This genome's genes are matched to them by orthology.
Class: Metabolism > Metabolism of cofactors and vitamins

Tetrahydrofolate biosynthesis, GTP => THF (module M00126, complete in this genome):
Step 1: GTP => Formamidopyrimidine nucleoside triphosphate. GTP + H2O <=> Formamidopyrimidine nucleoside triphosphate (R00428, EC 3.5.4.16). Catalysed by GTP cyclohydrolase IA: folE (NGR_c12570).
Step 2: Formamidopyrimidine nucleoside triphosphate => 2,5-Diaminopyrimidine nucleoside triphosphate. Formamidopyrimidine nucleoside triphosphate + H2O <=> 2,5-Diaminopyrimidine nucleoside triphosphate + Formate (R05046, EC 3.5.4.16). Catalysed by GTP cyclohydrolase IA: folE.
Step 3: 2,5-Diaminopyrimidine nucleoside triphosphate <=> 2,5-Diamino-6-(5'-triphosphoryl-3',4'-trihydroxy-2'-oxopentyl)-amino-4-oxopyrimidine (R05048, EC 3.5.4.16). Catalysed by GTP cyclohydrolase IA: folE.
Step 4: 2,5-Diamino-6-(5'-triphosphoryl-3',4'-trihydroxy-2'-oxopentyl)-amino-4-oxopyrimidine => 7,8-Dihydroneopterin 3'-triphosphate. 7,8-Dihydroneopterin 3'-triphosphate + H2O <=> 2,5-Diamino-6-(5'-triphosphoryl-3',4'-trihydroxy-2'-oxopentyl)-amino-4-oxopyrimidine (R04639, EC 3.5.4.16). Catalysed by GTP cyclohydrolase IA: folE.
Step 5: 7,8-Dihydroneopterin 3'-triphosphate => Dihydroneopterin phosphate. Reaction R04638. No gene is listed for this step.
Step 6: Dihydroneopterin phosphate => 7,8-Dihydroneopterin. Reaction R04621. No gene is listed for this step.
- Alternative to steps 5-6: 7,8-Dihydroneopterin 3'-triphosphate => 7,8-Dihydroneopterin. 7,8-Dihydroneopterin 3'-triphosphate + 3 H2O <=> 7,8-Dihydroneopterin + 3 Orthophosphate (R04620, EC 3.1.3.1). Catalysed by alkaline phosphatase D: NGR_c31990.
Step 7: 7,8-Dihydroneopterin => 6-(Hydroxymethyl)-7,8-dihydropterin. 7,8-Dihydroneopterin <=> Glycolaldehyde + 6-(Hydroxymethyl)-7,8-dihydropterin (R03504, EC 4.1.2.25). Catalysed by 7,8-dihydroneopterin aldolase/epimerase/oxygenase: folB (NGR_c16590).
Step 8: 6-(Hydroxymethyl)-7,8-dihydropterin => 6-Hydroxymethyl-7,8-dihydropterin diphosphate. ATP + 6-(Hydroxymethyl)-7,8-dihydropterin <=> AMP + 6-Hydroxymethyl-7,8-dihydropterin diphosphate (R03503, EC 2.7.6.3). Catalysed by 2-amino-4-hydroxy-6-hydroxymethyldihydropteridine diphosphokinase: folK (NGR_c16580).
Step 9: From the product of step 7: 6-(Hydroxymethyl)-7,8-dihydropterin => Dihydropteroate. 6-(Hydroxymethyl)-7,8-dihydropterin + 4-Aminobenzoate <=> Dihydropteroate + H2O (R03066, EC 2.5.1.15). Catalysed by dihydropteroate synthase: folP (NGR_c16600).
Step 10: From the product of step 8: 6-Hydroxymethyl-7,8-dihydropterin diphosphate => Dihydropteroate. 6-Hydroxymethyl-7,8-dihydropterin diphosphate + 4-Aminobenzoate <=> Diphosphate + Dihydropteroate (R03067, EC 2.5.1.15). Catalysed by dihydropteroate synthase: folP.
Step 11: Dihydropteroate => Dihydrofolate. ATP + Dihydropteroate + L-Glutamate <=> ADP + Orthophosphate + Dihydrofolate (R02237, EC 6.3.2.12, 6.3.2.17). Catalysed by dihydrofolate synthase / folylpolyglutamate synthase: folC (NGR_c33810).
Step 12: Dihydrofolate <=> Tetrahydrofolate. Tetrahydrofolate + NAD+ <=> Dihydrofolate + NADH + H+ (R00936, EC 1.5.1.3). Catalysed by dihydrofolate reductase: folA (NGR_c20290). Alternatively: Tetrahydrofolate + NADP+ <=> Dihydrofolate + NADPH + H+ (R00939, EC 1.5.1.3). Catalysed by dihydrofolate reductase: folA.

PreQ1 biosynthesis, GTP => 7-Aminomethyl-7-deazaguanine (module M00988, complete in this genome):
Step 1: GTP => Formamidopyrimidine nucleoside triphosphate. Reaction R00428 (folE), as in step 1 of module M00126.
Step 2: Formamidopyrimidine nucleoside triphosphate => 2,5-Diaminopyrimidine nucleoside triphosphate. Reaction R05046 (folE), as in step 2 of module M00126.
Step 3: 2,5-Diaminopyrimidine nucleoside triphosphate => 2,5-Diamino-6-(5'-triphosphoryl-3',4'-trihydroxy-2'-oxopentyl)-amino-4-oxopyrimidine. Reaction R05048 (folE), as in step 3 of module M00126.
Step 4: 2,5-Diamino-6-(5'-triphosphoryl-3',4'-trihydroxy-2'-oxopentyl)-amino-4-oxopyrimidine => 7,8-Dihydroneopterin 3'-triphosphate. Reaction R04639 (folE), as in step 4 of module M00126.
Step 5: 7,8-Dihydroneopterin 3'-triphosphate => 6-Carboxy-5,6,7,8-tetrahydropterin. 7,8-Dihydroneopterin 3'-triphosphate + H2O <=> 6-Carboxy-5,6,7,8-tetrahydropterin + Acetaldehyde + Triphosphate (R09959, EC 4.1.2.50). Catalysed by 6-pyruvoyltetrahydropterin/6-carboxytetrahydropterin synthase: NGR_b18170.
Step 6: 6-Carboxy-5,6,7,8-tetrahydropterin => 7-Carboxy-7-carbaguanine. 6-Carboxy-5,6,7,8-tetrahydropterin <=> 7-Carboxy-7-carbaguanine + Ammonia (R10002, EC 4.3.99.3). Catalysed by 7-carboxy-7-deazaguanine synthase: exsE (NGR_b18160).
Step 7: 7-Carboxy-7-carbaguanine => 7-Cyano-7-carbaguanine. 2 ATP + Ammonia + 7-Carboxy-7-carbaguanine <=> 2 AMP + 2 Diphosphate + 7-Cyano-7-carbaguanine (R09978, EC 6.3.4.20). Catalysed by 7-cyano-7-deazaguanine synthase: exsB (NGR_b18180).
Step 8: 7-Cyano-7-carbaguanine => 7-Aminomethyl-7-carbaguanine. 7-Aminomethyl-7-carbaguanine + 2 NADP+ <=> 7-Cyano-7-carbaguanine + 2 NADPH + 2 H+ (R07605, EC 1.7.1.13). Catalysed by 7-cyano-7-deazaguanine reductase: NGR_c23490.

Molybdenum cofactor biosynthesis, GTP => molybdenum cofactor (module M00880, complete in this genome):
Step 1: GTP => (8S)-3',8-Cyclo-7,8-dihydroguanosine 5'-triphosphate. GTP + S-Adenosyl-L-methionine + Reduced acceptor <=> (8S)-3',8-Cyclo-7,8-dihydroguanosine 5'-triphosphate + 5'-Deoxyadenosine + L-Methionine + Acceptor (R09394, EC 4.1.99.22). Catalysed by GTP 3',8-cyclase: moaA (NGR_c17110).
Step 2: (8S)-3',8-Cyclo-7,8-dihydroguanosine 5'-triphosphate => Precursor Z. (8S)-3',8-Cyclo-7,8-dihydroguanosine 5'-triphosphate + H2O <=> Precursor Z + Diphosphate (R11372, EC 4.6.1.17). Catalysed by cyclic pyranopterin monophosphate synthase: moaC (NGR_c14580).
Step 3: Precursor Z => Molybdopterin. Precursor Z + 2 Thiocarboxy-[sulfur-carrier protein] <=> Molybdopterin + 2 Sulfur-carrier protein (R09395, EC 2.8.1.12). Catalysed by molybdopterin synthase catalytic subunit: NGR_c09170.
Step 4: Molybdopterin => Adenylated molybdopterin. ATP + Molybdopterin <=> Diphosphate + Adenylated molybdopterin (R09726, EC 2.7.7.75). Catalysed by molybdopterin adenylyltransferase: NGR_c04550.
Step 5: Adenylated molybdopterin => Molybdoenzyme molybdenum cofactor. Adenylated molybdopterin + Molybdate <=> Molybdoenzyme molybdenum cofactor + AMP + H2O (R09735, EC 2.10.1.1). Catalysed by molybdopterin molybdotransferase: moeA (NGR_c14570).

Further reactions:
- GTP => 2,5-Diamino-6-(5-phospho-D-ribosylamino)pyrimidin-4(3H)-one. GTP + 4 H2O <=> Formate + 2,5-Diamino-6-(5-phospho-D-ribosylamino)pyrimidin-4(3H)-one + 2 Orthophosphate (R00425, EC 3.5.4.25). Catalysed by 3,4-dihydroxy 2-butanone 4-phosphate synthase / GTP cyclohydrolase II: ribA (NGR_c05210).
- 7,8-Dihydroneopterin 3'-triphosphate => 6-Pyruvoyltetrahydropterin. 7,8-Dihydroneopterin 3'-triphosphate <=> 6-Pyruvoyltetrahydropterin + Triphosphate (R04286, EC 4.2.3.12). Catalysed by 6-pyruvoyltetrahydropterin/6-carboxytetrahydropterin synthase: NGR_b18170.
- 7,8-Dihydroneopterin => 7,8-Dihydroxanthopterin. 7,8-Dihydroneopterin + Oxygen <=> 7,8-Dihydroxanthopterin + Formate + Glycolaldehyde (R11037, EC 1.13.11.81). Catalysed by 7,8-dihydroneopterin aldolase/epimerase/oxygenase: folB.
- 7,8-Dihydroneopterin <=> 7,8-Dihydromonapterin (R11073, EC 5.1.99.8). Catalysed by 7,8-dihydroneopterin aldolase/epimerase/oxygenase: folB.
- Dihydrofolate <=> Folate. Dihydrofolate + NAD+ <=> Folate + NADH + H+ (R02235, EC 1.5.1.3). Catalysed by dihydrofolate reductase: folA.
- Folate => Tetrahydrofolate. Tetrahydrofolate + 2 NAD+ <=> Folate + 2 NADH + 2 H+ (R00937, EC 1.5.1.3). Catalysed by dihydrofolate reductase: folA.
- Tetrahydrofolate <=> THF-L-glutamate. ATP + Tetrahydrofolate + L-Glutamate <=> ADP + Orthophosphate + THF-L-glutamate (R00942, EC 6.3.2.17). Catalysed by dihydrofolate synthase / folylpolyglutamate synthase: folC.
- Folate => Tetrahydrofolate. Tetrahydrofolate + 2 NADP+ <=> Folate + 2 NADPH + 2 H+ (R00940, EC 1.5.1.3). Catalysed by dihydrofolate reductase: folA.
- Dihydrofolate <=> Folate. Dihydrofolate + NADP+ <=> Folate + NADPH + H+ (R02236, EC 1.5.1.3). Catalysed by dihydrofolate reductase: folA.
- 4a-Hydroxytetrahydrobiopterin => Dihydrobiopterin. 4a-Hydroxytetrahydrobiopterin <=> Dihydrobiopterin + H2O (R04734, EC 4.2.1.96). Catalysed by 4a-hydroxytetrahydrobiopterin dehydratase: NGR_c32490.
- 7,8-Dihydrobiopterin => Tetrahydrobiopterin. Tetrahydrobiopterin + NADP+ <=> 7,8-Dihydrobiopterin + NADPH + H+ (R11765, EC 1.5.1.3). Catalysed by dihydrofolate reductase: folA.
- Molybdoenzyme molybdenum cofactor => Guanylyl molybdenum cofactor. Molybdoenzyme molybdenum cofactor + GTP <=> Guanylyl molybdenum cofactor + Diphosphate (R11581, EC 2.7.7.77). Catalysed by molybdenum cofactor guanylyltransferase: mobA (NGR_c17140).
- Molybdoenzyme molybdenum cofactor => Cytidylyl molybdenum cofactor. Molybdoenzyme molybdenum cofactor + CTP <=> Cytidylyl molybdenum cofactor + Diphosphate (R11582, EC 2.7.7.76). Catalysed by molybdenum cofactor cytidylyltransferase: NGR_c15280.
- Chorismate => 4-Amino-4-deoxychorismate. Chorismate + L-Glutamine <=> 4-Amino-4-deoxychorismate + L-Glutamate (R01716, EC 2.6.1.85). Catalysed by para-aminobenzoate synthetase component I: NGR_c28430.
- 4-Amino-4-deoxychorismate => 4-Aminobenzoate. 4-Amino-4-deoxychorismate <=> 4-Aminobenzoate + Pyruvate (R05553, EC 4.1.3.38). Catalysed by 4-amino-4-deoxychorismate lyase: NGR_c28440.
- THF-polyglutamate <=> THF-polyglutamate. ATP + THF-polyglutamate(n) + L-Glutamate <=> ADP + Orthophosphate + THF-polyglutamate(n+1) (R04241, EC 6.3.2.17). Catalysed by dihydrofolate synthase / folylpolyglutamate synthase: folC.

Modules complete in this genome:
- Tetrahydrofolate biosynthesis, GTP => THF (M00126)
- Molybdenum cofactor biosynthesis, GTP => molybdenum cofactor (M00880)
- PreQ1 biosynthesis, GTP => 7-Aminomethyl-7-deazaguanine (M00988)
